One subsystem of Model Exported from COBRA Toolbox (emilpaulitz/PCM), a genome-scale metabolic model of Arabidopsis thaliana: 3 reactions and 9 genes.

reaction | equation | compartment | EC | gene rule | PMID
L-cysteinylglycine dipeptidase | H2O, water + Cys-Gly → Glycine + Cysteine | chloroplast | 3.4.11.1, 3.4.11.2, 3.4.11.23, 3.4.13.- | AT4G30910 [At4g30910] or LAP2 [At4g30920] | -
gamma-L-glutamyl-L-cysteine:glycine ligase (ADP-forming) | Adenosine 5-triphosphate + Glycine + gamma-L-Glutamyl-L-cysteine → Adenosine 5-diphosphate + Orthophosphate + Glutathione + 2 H+, proton | chloroplast | 6.3.2.3 | GSH2 [At5g27380] | -
L-glutamate:L-cysteine gamma-ligase (ADP-forming) | Adenosine 5-triphosphate + Glutamate + Cysteine → Adenosine 5-diphosphate + Orthophosphate + gamma-L-Glutamyl-L-cysteine | chloroplast | 6.3.2.2 | lcl_NC_052394.1_prot_XP_008792987.1_533 or lcl_NC_052394.1_prot_XP_008792991.1_534 or lcl_NC_052394.1_prot_XP_008792999.1_535 or lcl_NC_052394.1_prot_XP_017698922.1_536 or lcl_NC_052404.1_prot_XP_038988946.1_934 or lcl_NC_052404.1_prot_XP_038988947.1_935 | -

Subsystem: MetaCyc:gamma-glutamyl cycle (plant pathway)